59750.5 (emmamglass/ProbioticsAndWomensHealth): Steroid hormone biosynthesis
Organism: Mycolicibacterium wolinskyi
15 reactions and 15 genes.
The model file names no subsystems; reactions are grouped by the subsystem or pathway that their identifiers have in BiGG, VMH, KEGG or MetaCyc, so a group may be only a fragment of its pathway.
Gene identifiers with a prefix, such as req:REQ_45140, appear to be sequence matches in KEGG and can belong to other species.

reaction | equation | compartment | EC | gene rule | PMID
rxn03304_c: Cortol:NAD+ oxidoreductase | Cortol + NAD ⇌ Urocortisol + NADH + H+ | cytosol | 1.1.1.53 | req:REQ_45140 or mdx:BTO20_16230 or msb:LJ00_12770 or kfv:AS188_03480 or mdx:BTO20_21855 or sphj:BSL82_04850 | -
rxn03301_c: Cortolone:NAD+ oxidoreductase | Cortolone + NAD ⇌ Urocortisone + NADH + H+ | cytosol | 1.1.1.53 | req:REQ_45140 or mdx:BTO20_16230 or msb:LJ00_12770 or kfv:AS188_03480 or mdx:BTO20_21855 or sphj:BSL82_04850 | -
rxn03313_c: 3Alpha,20Alpha,21-Trihydroxy-5Beta-Pregnane-11-One:Nad+ Oxidoreductase | 3alpha,20alpha,21-Trihydroxy-5beta-pregnane-11-one + NAD ⇌ 5beta-Pregnane-3alpha,21-diol-11,20-dione + NADH + H+ | cytosol | 1.1.1.53 | req:REQ_45140 or mdx:BTO20_16230 or msb:LJ00_12770 or kfv:AS188_03480 or mdx:BTO20_21855 or sphj:BSL82_04850 | -
rxn03316_c: Pregnanediol:NAD+ oxidoreductase | Diol + NAD ⇌ 3alpha-Hydroxy-5beta-pregnane-20-one + NADH + H+ | cytosol | 1.1.1.53 | req:REQ_45140 or mdx:BTO20_16230 or msb:LJ00_12770 or kfv:AS188_03480 or mdx:BTO20_21855 or sphj:BSL82_04850 | -
rxn03317_c: 11-Deoxycortisol delta5-delat4-isomerase | Cortodoxone + NADH + H+ ⇌ 17alpha,21-Dihydroxypregnenolone + NAD | cytosol | 1.1.1.145, 5.3.3.1 | jte:ASJ30_03030 or msa:Mycsm_05758 or mdx:BTO20_30850 or hne:HNE_1461 or msm:MSMEG_5258 or mft:XA26_08050 or mdx:BTO20_31135 | -
rxn01337_c: 3Beta-Hydroxyandrost-5-En-17-One:Nad+ 3-Oxidoreductase/Delta5-Delta-4 Isomerase | DHA + NAD ⇌ Androstenedione + NADH + H+ | cytosol | 1.1.1.145, 5.3.3.1 | jte:ASJ30_03030 or msa:Mycsm_05758 or mdx:BTO20_30850 or hne:HNE_1461 or msm:MSMEG_5258 or mft:XA26_08050 or mdx:BTO20_31135 | -
rxn01809_c: Testosterone delta5-delat4-isomerase | Testosterone + NADH + H+ ⇌ Androstenediol + NAD | cytosol | 1.1.1.145, 5.3.3.1 | jte:ASJ30_03030 or msa:Mycsm_05758 or mdx:BTO20_30850 or hne:HNE_1461 or msm:MSMEG_5258 or mft:XA26_08050 or mdx:BTO20_31135 | -
rxn03198_c: 16alpha-Hydroxyandrost-4-ene-3,17-dione delta5-delat4-isomerase | 4-Androsten-16alpha-ol-3,17-dione + NADH + H+ ⇌ 16alpha-Hydroxydehydroepiandrosterone + NAD | cytosol | 1.1.1.145, 5.3.3.1 | jte:ASJ30_03030 or msa:Mycsm_05758 or mdx:BTO20_30850 or hne:HNE_1461 or msm:MSMEG_5258 or mft:XA26_08050 or mdx:BTO20_31135 | -
rxn01586_c: Pregnenolone:NAD+ 3-oxidoreductase | Pregnenolone + NAD ⇌ Progesterone + NADH + H+ | cytosol | 1.1.1.145, 5.3.3.1 | jte:ASJ30_03030 or msa:Mycsm_05758 or mdx:BTO20_30850 or hne:HNE_1461 or msm:MSMEG_5258 or mft:XA26_08050 or mdx:BTO20_31135 | -
rxn02038_c: Cortisol delta5-delat4-isomerase | Cortisol + NADH + H+ ⇌ 11beta,17alpha,21-Trihydroxypregnenolone + NAD | cytosol | 1.1.1.145, 5.3.3.1 | jte:ASJ30_03030 or msa:Mycsm_05758 or mdx:BTO20_30850 or hne:HNE_1461 or msm:MSMEG_5258 or mft:XA26_08050 or mdx:BTO20_31135 | -
rxn02905_c: 21-Hydroxypregnenolone:NAD+ 3-oxidoreductase | 21-Hydroxypregnenolone + NAD ⇌ DOC + NADH + H+ | cytosol | 1.1.1.145, 5.3.3.1 | jte:ASJ30_03030 or msa:Mycsm_05758 or mdx:BTO20_30850 or hne:HNE_1461 or msm:MSMEG_5258 or mft:XA26_08050 or mdx:BTO20_31135 | -
rxn02385_c: 17alpha-Hydroxypregnenolone:NAD+ 3-oxidoreductase | 17alpha-Hydroxypregnenolone + NAD ⇌ 17alpha-Hydroxyprogesterone + NADH + H+ | cytosol | 1.1.1.145, 5.3.3.1 | jte:ASJ30_03030 or msa:Mycsm_05758 or mdx:BTO20_30850 or hne:HNE_1461 or msm:MSMEG_5258 or mft:XA26_08050 or mdx:BTO20_31135 | -
rxn02798_c: Estrone 3-sulfate sulfohydrolase | Estrone 3-sulfate + H2O → Estrone + Sulfate + H+ | cytosol | 3.1.6.1, 3.1.6.2 | vir:X953_15095 | -
rxn03260_c: rxn03260 | 2-OH-Estradiol + S-Adenosyl-L-methionine ⇌ 2-Methoxyestradiol-17beta + S-Adenosyl-homocysteine + H+ | cytosol | 2.1.1.6 | mft:XA26_34750 | -
rxn03258_c: S-Adenosyl-L-Methionine:2-Hydroxyestrone O-Methyltransferase | 2-Hydroxyestrone + S-Adenosyl-L-methionine ⇌ 2-Methoxyestrone + S-Adenosyl-homocysteine + H+ | cytosol | 2.1.1.6 | mft:XA26_34750 | -

Genes: req:REQ_45140, mdx:BTO20_16230, msb:LJ00_12770, kfv:AS188_03480, mdx:BTO20_21855, sphj:BSL82_04850, jte:ASJ30_03030, msa:Mycsm_05758, mdx:BTO20_30850, hne:HNE_1461, msm:MSMEG_5258, mft:XA26_08050, mdx:BTO20_31135, vir:X953_15095, mft:XA26_34750